One subsystem of Lactobacillus parafarraginis DSM 18390 = JCM 14109 (Tjmoutinho/Lactobacillus), a genome-scale metabolic model of Lentilactobacillus parafarraginis DSM 18390 = JCM 14109: 4 reactions and 7 genes.
The model file names no subsystems; reactions are grouped by the subsystem or pathway that their identifiers have in BiGG, VMH, KEGG or MetaCyc, so a group may be only a fragment of its pathway.

reaction | equation | compartment | EC | gene rule | PMID
Palmitoyl-CoA:retinol O-acyltransferase | Palmitoyl-CoA + Retinol <=> CoA + Retinol palmitate | cytosol | 2.3.1.76 | 1423786_._4_._peg_._1696 | -
Acyl-CoA:retinol O-acyltransferase | Retinol + Acyl-CoA <=> CoA + H+ + Retinyl ester | cytosol | 2.3.1.76 | 1423786_._4_._peg_._1696 | -
Retinol:NAD+ oxidoreductase | NAD + Retinol <=> NADH + H+ + Retinal | cytosol | 1.1.1.1, 1.1.1.105 | 1423786_._4_._peg_._1172 or 1423786_._4_._peg_._1253 or 1423786_._4_._peg_._2146 or 1423786_._4_._peg_._2585 or 1423786_._4_._peg_._2640 or 1423786_._4_._peg_._997 | -
Palmitoyl-CoA:retinol O-acyltransferase | Palmitoyl-CoA + 11-cis-Retinol <=> CoA + 11-cis-Retinyl palmitate | cytosol | 2.3.1.76 | 1423786_._4_._peg_._1696 | -

Subsystem: Retinol metabolism